Flavobacterium_sp_S21_bc17_testmultiplegenomes (TheMEMOLab/SalmonMicrobialGenomeAtlas_SMGA): Transport, extracellular
Organism: an organism or community that the file does not name
66 reactions and 56 genes.

- 1,2-Diacyl-sn-glycerol (dioctadecanoyl, n-C18:0) [extracellular space] → 1,2-Diacyl-sn-glycerol (dioctadecanoyl, n-C18:0) [cytosol]. 1,2 diacylglycerol transport (extracellular to cytoplasm, n-C18:0), no gene assigned.
- 2-Hydroxyphenylacetate [extracellular space] + H+ [extracellular space] ⇌ 2-Hydroxyphenylacetate [cytosol] + H+ [cytosol]. 2-Hydroxyphenylacetate transport in via proton symport reversible, no gene assigned.
- Acetaldehyde [extracellular space] ⇌ Acetaldehyde [cytosol]. Acetaldehyde Reversible Transport, no gene assigned.
- Acetate [extracellular space] ⇌ Acetate [cytosol]. acetate transporter, no gene assigned.
- Adenosylcobalamin [extracellular space] + ATP [cytosol] + H2O [cytosol] → Adenosylcobalamin [cytosol] + ADP [cytosol] + H+ [cytosol] + phosphate [cytosol]. Adenosylcobalamin transport via ABC system, encoded by Flavobacterium_sp._S21_bc17__testmultiplegenomes.RAST.CDS.755 or Flavobacterium_sp._S21_bc17__testmultiplegenomes.RAST.CDS.756 or Flavobacterium_sp._S21_bc17__testmultiplegenomes.RAST.CDS.754.
- D-Alanyl-D-alanine [extracellular space] + ATP [cytosol] + H2O [cytosol] → ADP [cytosol] + D-Alanyl-D-alanine [cytosol] + H+ [cytosol] + phosphate [cytosol]. D-alanyl-D-alanine (DalaDala) transport via ABC system, encoded by Flavobacterium_sp._S21_bc17__testmultiplegenomes.RAST.CDS.223 or Flavobacterium_sp._S21_bc17__testmultiplegenomes.RAST.CDS.2906 or Flavobacterium_sp._S21_bc17__testmultiplegenomes.RAST.CDS.2481 or Flavobacterium_sp._S21_bc17__testmultiplegenomes.RAST.CDS.3814.
- L-arginine [extracellular space] + H+ [extracellular space] → L-arginine [cytosol] + H+ [cytosol]. L arginine transport in via proton symport, no gene assigned.
- Arsenobetaine [extracellular space] + H+ [extracellular space] ⇌ Arsenobetaine [cytosol] + H+ [cytosol]. arsenobetaine transport in via proton symport, encoded by Flavobacterium_sp._S21_bc17__testmultiplegenomes.RAST.CDS.1298 or Flavobacterium_sp._S21_bc17__testmultiplegenomes.RAST.CDS.1299.
- Biotin [extracellular space] + H+ [extracellular space] ⇌ Biotin [cytosol] + H+ [cytosol]. Biotin Reversible Transport via Proton Symport, no gene assigned.
- Benzamide [extracellular space] + H+ [extracellular space] ⇌ Benzamide [cytosol] + H+ [cytosol]. Benzamide transport via proton symport, no gene assigned.
- benzoate [cytosol] → benzoate [extracellular space]. beta-glucuronidase reaction product export Benzoate, no gene assigned.
- calcium(2+) [extracellular space] + H+ [cytosol] → calcium(2+) [cytosol] + H+ [extracellular space]. Calcium transport via proton antiport, irreversible, no gene assigned.
- ATP [cytosol] + Cob(I)alamin [extracellular space] + H2O [cytosol] → ADP [cytosol] + Cob(I)alamin [cytosol] + H+ [cytosol] + phosphate [cytosol]. Cob(1)alamin transport via ABC system (EC 3.6.3.33), encoded by Flavobacterium_sp._S21_bc17__testmultiplegenomes.RAST.CDS.758 or Flavobacterium_sp._S21_bc17__testmultiplegenomes.RAST.CDS.756 or Flavobacterium_sp._S21_bc17__testmultiplegenomes.RAST.CDS.755 or Flavobacterium_sp._S21_bc17__testmultiplegenomes.RAST.CDS.754.
- ATP [cytosol] + Cadmium [cytosol] + H2O [cytosol] → ADP [cytosol] + Cadmium [extracellular space] + H+ [cytosol] + phosphate [cytosol]. cadmium transport out via ABC system (EC 3.6.3.3, 3.6.3.46), encoded by Flavobacterium_sp._S21_bc17__testmultiplegenomes.RAST.CDS.1205 or Flavobacterium_sp._S21_bc17__testmultiplegenomes.RAST.CDS.3224 or Flavobacterium_sp._S21_bc17__testmultiplegenomes.RAST.CDS.1537 or Flavobacterium_sp._S21_bc17__testmultiplegenomes.RAST.CDS.1517 or Flavobacterium_sp._S21_bc17__testmultiplegenomes.RAST.CDS.1576 or Flavobacterium_sp._S21_bc17__testmultiplegenomes.RAST.CDS.1572 or Flavobacterium_sp._S21_bc17__testmultiplegenomes.RAST.CDS.935 or Flavobacterium_sp._S21_bc17__testmultiplegenomes.RAST.CDS.1509.
- ATP [cytosol] + L-cysteinylglycine [extracellular space] + H2O [cytosol] → ADP [cytosol] + L-cysteinylglycine [cytosol] + H+ [cytosol] + phosphate [cytosol]. L-cysteinylglycine transport via ABC system, encoded by Flavobacterium_sp._S21_bc17__testmultiplegenomes.RAST.CDS.223 or Flavobacterium_sp._S21_bc17__testmultiplegenomes.RAST.CDS.2906 or Flavobacterium_sp._S21_bc17__testmultiplegenomes.RAST.CDS.2481 or Flavobacterium_sp._S21_bc17__testmultiplegenomes.RAST.CDS.3814.
- Choline [extracellular space] + H+ [extracellular space] ⇌ Choline [cytosol] + H+ [cytosol]. choline transport via proton symport, reversible, encoded by Flavobacterium_sp._S21_bc17__testmultiplegenomes.RAST.CDS.1001.
- CO2 [extracellular space] ⇌ CO2 [cytosol]. CO2 Transporter via Diffusion, no gene assigned.
- Co2+ [cytosol] ⇌ Co2+ [extracellular space]. cobalt transport in/out via permease (no H+), encoded by Flavobacterium_sp._S21_bc17__testmultiplegenomes.RAST.CDS.2506 or Flavobacterium_sp._S21_bc17__testmultiplegenomes.RAST.CDS.613.
- laurate [extracellular space] ⇌ laurate [cytosol]. Fatty acid (dodecanoate) transport via facilitated irreversible diffusion, no gene assigned.
- H+ [extracellular space] + D-lactate [extracellular space] ⇌ H+ [cytosol] + D-lactate [cytosol]. D-Lactate Transport via Proton Symport, no gene assigned.
- Ethanol [extracellular space] + H+ [extracellular space] ⇌ Ethanol [cytosol] + H+ [cytosol]. ethanol reversible transport via proton symport, no gene assigned.
- Fe2+ [extracellular space] → Fe2+ [cytosol]. Transport of Iron (Fe2+), encoded by Flavobacterium_sp._S21_bc17__testmultiplegenomes.RAST.CDS.3843.
- ATP [cytosol] + Fe3+ [extracellular space] + H2O [cytosol] → ADP [cytosol] + Fe3+ [cytosol] + H+ [cytosol] + phosphate [cytosol]. iron (III) transport via ABC system (EC 3.6.3.30), no gene assigned.
- glycolaldehyde [extracellular space] ⇌ glycolaldehyde [cytosol]. Glycoaldehydye reversible transport, no gene assigned.
- glycine betaine [extracellular space] + H+ [extracellular space] ⇌ glycine betaine [cytosol] + H+ [cytosol]. Glycine betaine transport via proton symport, reversible, encoded by Flavobacterium_sp._S21_bc17__testmultiplegenomes.RAST.CDS.1298 or Flavobacterium_sp._S21_bc17__testmultiplegenomes.RAST.CDS.1299.
- Glycerol [cytosol] ⇌ Glycerol [extracellular space]. Glycerol Transport via Channel, encoded by Flavobacterium_sp._S21_bc17__testmultiplegenomes.RAST.CDS.3083.
- H2O [extracellular space] ⇌ H2O [cytosol]. H2O Transport via Diffusion, no gene assigned.
- ATP [cytosol] + H2O [cytosol] + Protoheme [extracellular space] → ADP [cytosol] + H+ [cytosol] + Protoheme [cytosol] + phosphate [cytosol]. Heme transport via ABC system (EC 3.6.3.41), no gene assigned.
- ATP [cytosol] + H2O [cytosol] + Hg2+ [cytosol] → ADP [cytosol] + H+ [cytosol] + Hg2+ [extracellular space] + phosphate [cytosol]. Mercury (Hg+2) ABC transporter, encoded by Flavobacterium_sp._S21_bc17__testmultiplegenomes.RAST.CDS.1537 or Flavobacterium_sp._S21_bc17__testmultiplegenomes.RAST.CDS.1517 or Flavobacterium_sp._S21_bc17__testmultiplegenomes.RAST.CDS.1576 or Flavobacterium_sp._S21_bc17__testmultiplegenomes.RAST.CDS.1572 or Flavobacterium_sp._S21_bc17__testmultiplegenomes.RAST.CDS.935 or Flavobacterium_sp._S21_bc17__testmultiplegenomes.RAST.CDS.1509 or Flavobacterium_sp._S21_bc17__testmultiplegenomes.RAST.CDS.1205 or Flavobacterium_sp._S21_bc17__testmultiplegenomes.RAST.CDS.3224.
- H+ [extracellular space] + L-isoleucine [extracellular space] ⇌ H+ [cytosol] + L-isoleucine [cytosol]. L-isoleucine reversible transport via proton symport, no gene assigned.
- ATP [cytosol] + H2O [cytosol] + potassium [extracellular space] → ADP [cytosol] + H+ [cytosol] + potassium [cytosol] + phosphate [cytosol]. Potassium ABC transporter (EC 3.6.3.10, 3.6.3.12), encoded by Flavobacterium_sp._S21_bc17__testmultiplegenomes.RAST.CDS.1495 or Flavobacterium_sp._S21_bc17__testmultiplegenomes.RAST.CDS.1496 or Flavobacterium_sp._S21_bc17__testmultiplegenomes.RAST.CDS.1494.
- potassium [extracellular space] ⇌ potassium [cytosol]. potassium transport via uniport reversible (facilitated diffusion), no gene assigned.
- H+ [extracellular space] + potassium [extracellular space] + Zinc [cytosol] ⇌ H+ [cytosol] + potassium [cytosol] + Zinc [extracellular space]. Zinc transport out via antiport, no gene assigned.
- H+ [extracellular space] + potassium [extracellular space] → H+ [cytosol] + potassium [cytosol]. potassium irreversible transport  via proton symport, encoded by Flavobacterium_sp._S21_bc17__testmultiplegenomes.RAST.CDS.2677.
- H+ [extracellular space] + L-methionine [extracellular space] ⇌ H+ [cytosol] + L-methionine [cytosol]. L-methionine reversible transport via proton symport, no gene assigned.
- H+ [extracellular space] + Mn2+ [extracellular space] → H+ [cytosol] + Mn2+ [cytosol]. manganese transport in via proton symport, encoded by Flavobacterium_sp._S21_bc17__testmultiplegenomes.RAST.CDS.3839.
- H+ [cytosol] + Nicotinate [cytosol] ⇌ H+ [extracellular space] + Nicotinate [extracellular space]. Nicotinic acid transport by proton symport reversible, no gene assigned.
- H+ [extracellular space] + Sodium [cytosol] ⇌ H+ [cytosol] + Sodium [extracellular space]. Sodium Proton Antiporter (H:Na Is 1:1), encoded by Flavobacterium_sp._S21_bc17__testmultiplegenomes.RAST.CDS.1232 or (Flavobacterium_sp._S21_bc17__testmultiplegenomes.RAST.CDS.2672 or Flavobacterium_sp._S21_bc17__testmultiplegenomes.RAST.CDS.571) or Flavobacterium_sp._S21_bc17__testmultiplegenomes.RAST.CDS.3315 or Flavobacterium_sp._S21_bc17__testmultiplegenomes.RAST.CDS.2282 or Flavobacterium_sp._S21_bc17__testmultiplegenomes.RAST.CDS.3918 or (Flavobacterium_sp._S21_bc17__testmultiplegenomes.RAST.CDS.2424 or Flavobacterium_sp._S21_bc17__testmultiplegenomes.RAST.CDS.1468) or Flavobacterium_sp._S21_bc17__testmultiplegenomes.RAST.CDS.3123 or Flavobacterium_sp._S21_bc17__testmultiplegenomes.RAST.CDS.210.
- Ammonium [extracellular space] ⇌ Ammonium [cytosol]. Transport of Ammonium ion, no gene assigned.
- NMN [extracellular space] → NMN [cytosol]. NMN permease, encoded by Flavobacterium_sp._S21_bc17__testmultiplegenomes.RAST.CDS.3335.
- H+ [extracellular space] + Nitrite [extracellular space] ⇌ H+ [cytosol] + Nitrite [cytosol]. nitrite transport in via proton symport, reversible, encoded by Flavobacterium_sp._S21_bc17__testmultiplegenomes.RAST.CDS.1053.
- H+ [extracellular space] + Nitrate [extracellular space] → H+ [cytosol] + Nitrate [cytosol]. nitrate transport in via proton symport, encoded by Flavobacterium_sp._S21_bc17__testmultiplegenomes.RAST.CDS.1053.
- O2 [extracellular space] → O2 [cytosol]. O2 transport in via diffusion, no gene assigned.
- oxalate(2-) [cytosol] → oxalate(2-) [extracellular space]. Oxalate secretion by diffusion, no gene assigned.
- ATP [cytosol] + H2O [cytosol] + Lead [cytosol] → ADP [cytosol] + H+ [cytosol] + Lead [extracellular space] + phosphate [cytosol]. Lead (Pb+2) ABC transporter, encoded by Flavobacterium_sp._S21_bc17__testmultiplegenomes.RAST.CDS.1572 or Flavobacterium_sp._S21_bc17__testmultiplegenomes.RAST.CDS.935 or Flavobacterium_sp._S21_bc17__testmultiplegenomes.RAST.CDS.1509 or Flavobacterium_sp._S21_bc17__testmultiplegenomes.RAST.CDS.1576 or Flavobacterium_sp._S21_bc17__testmultiplegenomes.RAST.CDS.1517 or Flavobacterium_sp._S21_bc17__testmultiplegenomes.RAST.CDS.1537 or Flavobacterium_sp._S21_bc17__testmultiplegenomes.RAST.CDS.3224 or Flavobacterium_sp._S21_bc17__testmultiplegenomes.RAST.CDS.1205.
- H+ [extracellular space] + L-phenylalanine [extracellular space] ⇌ H+ [cytosol] + L-phenylalanine [cytosol]. L-phenylalanine reversible transport via proton symport, no gene assigned.
- ATP [cytosol] + H2O [cytosol] + phosphate [extracellular space] → ADP [cytosol] + H+ [cytosol] + 2 phosphate [cytosol]. phosphate transport via ABC system (EC 3.6.3.27), encoded by Flavobacterium_sp._S21_bc17__testmultiplegenomes.RAST.CDS.3403 or Flavobacterium_sp._S21_bc17__testmultiplegenomes.RAST.CDS.3402 or Flavobacterium_sp._S21_bc17__testmultiplegenomes.RAST.CDS.3399 or (Flavobacterium_sp._S21_bc17__testmultiplegenomes.RAST.CDS.1248 or Flavobacterium_sp._S21_bc17__testmultiplegenomes.RAST.CDS.3502 or Flavobacterium_sp._S21_bc17__testmultiplegenomes.RAST.CDS.80) or (Flavobacterium_sp._S21_bc17__testmultiplegenomes.RAST.CDS.3400 or Flavobacterium_sp._S21_bc17__testmultiplegenomes.RAST.CDS.3401).
- H+ [extracellular space] + phosphate [extracellular space] ⇌ H+ [cytosol] + phosphate [cytosol]. Transport of Orthophosphate, encoded by Flavobacterium_sp._S21_bc17__testmultiplegenomes.RAST.CDS.2213.
- H+ [cytosol] + Diphosphate [cytosol] → H+ [extracellular space] + Diphosphate [extracellular space]. Diphosphate export via proton symport, encoded by Flavobacterium_sp._S21_bc17__testmultiplegenomes.RAST.CDS.2213.
- Pyridoxal [extracellular space] ⇌ Pyridoxal [cytosol]. Transport of Pyridoxal, no gene assigned.
- H+ [extracellular space] + Riboflavin [extracellular space] ⇌ H+ [cytosol] + Riboflavin [cytosol]. riboflavin transport in via proton symport reversible, no gene assigned.
- ATP [cytosol] + H2O [cytosol] + Siroheme [extracellular space] → ADP [cytosol] + H+ [cytosol] + phosphate [cytosol] + Siroheme [cytosol]. Siroheme transport via ABC system, no gene assigned.
- H+ [extracellular space] + sulfate [extracellular space] ⇌ H+ [cytosol] + sulfate [cytosol]. sulfate transport in via proton symport, encoded by Flavobacterium_sp._S21_bc17__testmultiplegenomes.RAST.CDS.2691.
- ATP [cytosol] + H2O [cytosol] + Spermidine [extracellular space] → ADP [cytosol] + H+ [cytosol] + phosphate [cytosol] + Spermidine [cytosol]. spermidine transport via ABC system (EC 3.6.3.31), no gene assigned.
- H+ [extracellular space] + Succinate [extracellular space] ⇌ H+ [cytosol] + Succinate [cytosol]. succinate transport via proton symport, no gene assigned.
- H+ [cytosol] + Thiamin [extracellular space] ⇌ H+ [extracellular space] + Thiamin [cytosol]. Thiamine Transport in via Proton Antiport, no gene assigned.
- H+ [extracellular space] + L-tryptophan [extracellular space] ⇌ H+ [cytosol] + L-tryptophan [cytosol]. L-tryptophan reversible transport via proton symport, no gene assigned.
- H+ [extracellular space] + L-valine [extracellular space] ⇌ H+ [cytosol] + L-valine [cytosol]. L-valine reversible transport via proton symport, no gene assigned.
- H+ [extracellular space] + xanthosine [extracellular space] ⇌ H+ [cytosol] + xanthosine [cytosol]. Xanthosine transport via proton symport (periplasm), encoded by Flavobacterium_sp._S21_bc17__testmultiplegenomes.RAST.CDS.1987.
- aldehydo-D-xylose [extracellular space] ⇌ aldehydo-D-xylose [cytosol]. D-Xylose Reversible Transport, encoded by Flavobacterium_sp._S21_bc17__testmultiplegenomes.RAST.CDS.682.
- L-glutamate [extracellular space] + Sodium [extracellular space] → L-glutamate [cytosol] + Sodium [cytosol]. Major Facilitator (Mfs) Tcdb:2.A.18.6.3, encoded by Flavobacterium_sp._S21_bc17__testmultiplegenomes.RAST.CDS.1212.
- Chloride [extracellular space] ⇌ Chloride [cytosol]. Major Facilitator(MFS) TCDB:2.A.1.14.6, encoded by Flavobacterium_sp._S21_bc17__testmultiplegenomes.RAST.CDS.1964 or Flavobacterium_sp._S21_bc17__testmultiplegenomes.RAST.CDS.1964.
- ATP [cytosol] + Cu2+ [extracellular space] + H2O [cytosol] → ADP [cytosol] + Cu2+ [cytosol] + H+ [cytosol] + phosphate [cytosol]. Copper transport via ABC system (EC 3.6.3.4), encoded by Flavobacterium_sp._S21_bc17__testmultiplegenomes.RAST.CDS.3224 or Flavobacterium_sp._S21_bc17__testmultiplegenomes.RAST.CDS.1205 or Flavobacterium_sp._S21_bc17__testmultiplegenomes.RAST.CDS.1572 or Flavobacterium_sp._S21_bc17__testmultiplegenomes.RAST.CDS.935 or Flavobacterium_sp._S21_bc17__testmultiplegenomes.RAST.CDS.1518 or Flavobacterium_sp._S21_bc17__testmultiplegenomes.RAST.CDS.1509 or Flavobacterium_sp._S21_bc17__testmultiplegenomes.RAST.CDS.1576 or Flavobacterium_sp._S21_bc17__testmultiplegenomes.RAST.CDS.2584 or Flavobacterium_sp._S21_bc17__testmultiplegenomes.RAST.CDS.1517 or Flavobacterium_sp._S21_bc17__testmultiplegenomes.RAST.CDS.1537.
- ATP [cytosol] + Cu2+ [cytosol] + H2O [cytosol] → ADP [cytosol] + Cu2+ [extracellular space] + H+ [cytosol] + phosphate [cytosol]. Copper export via ATPase (EC 3.6.3, 3.6.3.4), encoded by Flavobacterium_sp._S21_bc17__testmultiplegenomes.RAST.CDS.1205 or Flavobacterium_sp._S21_bc17__testmultiplegenomes.RAST.CDS.3224 or Flavobacterium_sp._S21_bc17__testmultiplegenomes.RAST.CDS.1576 or Flavobacterium_sp._S21_bc17__testmultiplegenomes.RAST.CDS.2584 or Flavobacterium_sp._S21_bc17__testmultiplegenomes.RAST.CDS.1537 or Flavobacterium_sp._S21_bc17__testmultiplegenomes.RAST.CDS.1517 or Flavobacterium_sp._S21_bc17__testmultiplegenomes.RAST.CDS.1572 or Flavobacterium_sp._S21_bc17__testmultiplegenomes.RAST.CDS.1509 or Flavobacterium_sp._S21_bc17__testmultiplegenomes.RAST.CDS.1518 or Flavobacterium_sp._S21_bc17__testmultiplegenomes.RAST.CDS.935.
- ATP [cytosol] + H2O [cytosol] + magnesium [extracellular space] → ADP [cytosol] + H+ [cytosol] + magnesium [cytosol] + phosphate [cytosol]. magnesium transport via ABC system (EC 3.6.3.2), no gene assigned.
- magnesium [cytosol] ⇌ magnesium [extracellular space]. magnesium transport in/out via permease (no H+), encoded by Flavobacterium_sp._S21_bc17__testmultiplegenomes.RAST.CDS.2506 or Flavobacterium_sp._S21_bc17__testmultiplegenomes.RAST.CDS.613.

Genes: Flavobacterium_sp._S21_bc17__testmultiplegenomes.RAST.CDS.755, Flavobacterium_sp._S21_bc17__testmultiplegenomes.RAST.CDS.756, Flavobacterium_sp._S21_bc17__testmultiplegenomes.RAST.CDS.754, Flavobacterium_sp._S21_bc17__testmultiplegenomes.RAST.CDS.223, Flavobacterium_sp._S21_bc17__testmultiplegenomes.RAST.CDS.2906, Flavobacterium_sp._S21_bc17__testmultiplegenomes.RAST.CDS.2481, Flavobacterium_sp._S21_bc17__testmultiplegenomes.RAST.CDS.3814, Flavobacterium_sp._S21_bc17__testmultiplegenomes.RAST.CDS.1298, Flavobacterium_sp._S21_bc17__testmultiplegenomes.RAST.CDS.1299, Flavobacterium_sp._S21_bc17__testmultiplegenomes.RAST.CDS.758, Flavobacterium_sp._S21_bc17__testmultiplegenomes.RAST.CDS.1205, Flavobacterium_sp._S21_bc17__testmultiplegenomes.RAST.CDS.3224, Flavobacterium_sp._S21_bc17__testmultiplegenomes.RAST.CDS.1537, Flavobacterium_sp._S21_bc17__testmultiplegenomes.RAST.CDS.1517, Flavobacterium_sp._S21_bc17__testmultiplegenomes.RAST.CDS.1576, Flavobacterium_sp._S21_bc17__testmultiplegenomes.RAST.CDS.1572, Flavobacterium_sp._S21_bc17__testmultiplegenomes.RAST.CDS.935, Flavobacterium_sp._S21_bc17__testmultiplegenomes.RAST.CDS.1509, Flavobacterium_sp._S21_bc17__testmultiplegenomes.RAST.CDS.1001, Flavobacterium_sp._S21_bc17__testmultiplegenomes.RAST.CDS.2506, Flavobacterium_sp._S21_bc17__testmultiplegenomes.RAST.CDS.613, Flavobacterium_sp._S21_bc17__testmultiplegenomes.RAST.CDS.1518, Flavobacterium_sp._S21_bc17__testmultiplegenomes.RAST.CDS.2584, Flavobacterium_sp._S21_bc17__testmultiplegenomes.RAST.CDS.3843, Flavobacterium_sp._S21_bc17__testmultiplegenomes.RAST.CDS.3083, Flavobacterium_sp._S21_bc17__testmultiplegenomes.RAST.CDS.1495, Flavobacterium_sp._S21_bc17__testmultiplegenomes.RAST.CDS.1496, Flavobacterium_sp._S21_bc17__testmultiplegenomes.RAST.CDS.1494, Flavobacterium_sp._S21_bc17__testmultiplegenomes.RAST.CDS.2677, Flavobacterium_sp._S21_bc17__testmultiplegenomes.RAST.CDS.3839, Flavobacterium_sp._S21_bc17__testmultiplegenomes.RAST.CDS.1232, Flavobacterium_sp._S21_bc17__testmultiplegenomes.RAST.CDS.2672, Flavobacterium_sp._S21_bc17__testmultiplegenomes.RAST.CDS.571, Flavobacterium_sp._S21_bc17__testmultiplegenomes.RAST.CDS.3315, Flavobacterium_sp._S21_bc17__testmultiplegenomes.RAST.CDS.2282, Flavobacterium_sp._S21_bc17__testmultiplegenomes.RAST.CDS.3918, Flavobacterium_sp._S21_bc17__testmultiplegenomes.RAST.CDS.2424, Flavobacterium_sp._S21_bc17__testmultiplegenomes.RAST.CDS.1468, Flavobacterium_sp._S21_bc17__testmultiplegenomes.RAST.CDS.3123, Flavobacterium_sp._S21_bc17__testmultiplegenomes.RAST.CDS.210, Flavobacterium_sp._S21_bc17__testmultiplegenomes.RAST.CDS.3335, Flavobacterium_sp._S21_bc17__testmultiplegenomes.RAST.CDS.1053, Flavobacterium_sp._S21_bc17__testmultiplegenomes.RAST.CDS.3403, Flavobacterium_sp._S21_bc17__testmultiplegenomes.RAST.CDS.3402, Flavobacterium_sp._S21_bc17__testmultiplegenomes.RAST.CDS.3399, Flavobacterium_sp._S21_bc17__testmultiplegenomes.RAST.CDS.1248, Flavobacterium_sp._S21_bc17__testmultiplegenomes.RAST.CDS.3502, Flavobacterium_sp._S21_bc17__testmultiplegenomes.RAST.CDS.80, Flavobacterium_sp._S21_bc17__testmultiplegenomes.RAST.CDS.3400, Flavobacterium_sp._S21_bc17__testmultiplegenomes.RAST.CDS.3401, Flavobacterium_sp._S21_bc17__testmultiplegenomes.RAST.CDS.2213, Flavobacterium_sp._S21_bc17__testmultiplegenomes.RAST.CDS.2691, Flavobacterium_sp._S21_bc17__testmultiplegenomes.RAST.CDS.1987, Flavobacterium_sp._S21_bc17__testmultiplegenomes.RAST.CDS.682, Flavobacterium_sp._S21_bc17__testmultiplegenomes.RAST.CDS.1212, Flavobacterium_sp._S21_bc17__testmultiplegenomes.RAST.CDS.1964